Transport in Staphylococcus aureus subsp. aureus ST398
Subsystem of 523796.83 (emmamglass/PATHGENN), a genome-scale metabolic model of Staphylococcus aureus subsp. aureus ST398. It holds 40 reactions.
The model file names no subsystems; reactions are grouped by the subsystem or pathway that their identifiers have in BiGG, VMH, KEGG or MetaCyc, so a group may be only a fragment of its pathway.

1. Cotransport of L-methionine and H+
   2 L-Methionine [extracellular] + 2 H+ [extracellular] <-> 2 L-Methionine [cytosol] + 2 H+ [cytosol]

2. tryptophan uptake
   L-Tryptophan [extracellular] <-> L-Tryptophan [cytosol]

3. Mg2+-Importing Atpase, EC 3.6.3.2, 7.2.2.m
   H2O [extracellular] + Mg [extracellular] + ATP [cytosol] -> Mg [cytosol] + ADP [cytosol] + Phosphate [cytosol] + H+ [cytosol]

4. Trithionate Reductase
   Trithionate [extracellular] + Menaquinol 8 [extracellular] <-> Menaquinone 8 [cytosol] + Sulfite [cytosol] + H2S2O3 [cytosol]

5. Cotransport of L-cysteine and H+
   2 L-Cysteine [extracellular] + 2 H+ [extracellular] <-> 2 H+ [cytosol] + 2 L-Cysteine [cytosol]

6. Thiamine Transporter
   Thiamin [extracellular] + H+ [extracellular] <-> H+ [cytosol] + Thiamin [cytosol]

7. Chloride/Proton Antiport
   2 Cl- [extracellular] + H+ [extracellular] <-> H+ [cytosol] + 2 Cl- [cytosol]

8. Riboflavin Transport In Via Proton Symport
   Riboflavin [extracellular] + H+ [extracellular] <-> H+ [cytosol] + Riboflavin [cytosol]

9. deoxyguanosine transport via diffusion (extracellular to periplasm)
   Deoxyguanosine [extracellular] <-> Deoxyguanosine [cytosol]

10. Nicotinamide Transport
   Nicotinamide [extracellular] <-> Nicotinamide [cytosol]

11. sulfate transport via sodium symport
   Sulfate [extracellular] + 2 Na+ [extracellular] <-> Sulfate [cytosol] + 2 Na+ [cytosol]

12. Cotransport of L-phenylalanine and H+
   2 L-Phenylalanine [extracellular] + 2 H+ [extracellular] <-> 2 L-Phenylalanine [cytosol] + 2 H+ [cytosol]

13. Light_rxn_2
   3 ADP [cytosol] + 3 Phosphate [extracellular] + 14 H+ [extracellular] <-> 3 H2O [cytosol] + 3 ATP [cytosol] + 11 H+ [cytosol]

14. cobalt (Co+2) transport via diffusion (extracellular to periplasm)
   Co2+ [extracellular] <-> Co2+ [cytosol]

15. Trans-Rxnbwi-115637.Ce.Maizeexp.Tyr_Tyr, EC 2.A.3.1.-
   L-Tyrosine [extracellular] + H+ [extracellular] <-> H+ [cytosol] + L-Tyrosine [cytosol]

16. deoxycytidine transport via diffusion (extracellular to periplasm)
   Deoxycytidine [extracellular] <-> Deoxycytidine [cytosol]

17. Cotransport of L-leucine and H+
   2 H+ [extracellular] + 2 L-Leucine [extracellular] <-> 2 H+ [cytosol] + 2 L-Leucine [cytosol]

18. Biotin uptake
   BIOT [extracellular] + H+ [extracellular] <-> H+ [cytosol] + BIOT [cytosol]

19. nitrate transport in via proton symport
   H+ [extracellular] + Nitrate [extracellular] <-> H+ [cytosol] + Nitrate [cytosol]

20. Vitamin B6 Transport (Plasma Membrane)
   Pyridoxol [extracellular] <-> Pyridoxol [cytosol]

21. Transport Of Deoxyadenosine, Extracellular
   Deoxyadenosine [extracellular] + H+ [extracellular] <-> H+ [cytosol] + Deoxyadenosine [cytosol]

22. Trans-Rxnbwi-115362.Ce.Maizeexp.Val_Val
   L-Valine [extracellular] <-> L-Valine [cytosol]

23. manganese transport in via proton symport, EC 2.A.55.-.-
   Mn2+ [extracellular] + H+ [extracellular] <-> Mn2+ [cytosol] + H+ [cytosol]

24. Trans-Rxnavi-26433.Ce.Brachyexp.2-Deoxyribose_2-Deoxyribose
   Thyminose [extracellular] <-> Thyminose [cytosol]

25. Nonpolar-Amino-Acid-Transporting Atpase, EC 3.6.3.22
   L-Proline [extracellular] + H2O [extracellular] + ATP [cytosol] -> ADP [cytosol] + Phosphate [cytosol] + H+ [cytosol] + L-Proline [cytosol]

26. Trans-Rxnbwi-115637.Ce.Maizeexp.Pro_Pro
   H+ [extracellular] + L-Proline [extracellular] <-> H+ [cytosol] + L-Proline [cytosol]

27. nitrite Reductase (Menaquinole-8, periplasm)
   H+ [extracellular] + Nitrite [extracellular] + 3 Menaquinol 8 [extracellular] -> 2 H2O [cytosol] + NH3 [cytosol] + 3 Menaquinone 8 [cytosol]

28. Folate Transport Via Proton Simport
   Folate [extracellular] + H+ [extracellular] <-> H+ [cytosol] + Folate [cytosol]

29. calcium efflux  via ABC system, EC 3.6.3.-, 3.6.3.8, 7.2.2.h
   H2O [extracellular] + ATP [cytosol] + Ca2+ [extracellular] <-> ADP [cytosol] + Phosphate [cytosol] + Ca2+ [cytosol] + H+ [cytosol]

30. Light_rxn_1
   2 NADPH [cytosol] + O2 [cytosol] + 14 H+ [cytosol] -> 2 H2O [extracellular] + 2 NADP [cytosol] + 12 H+ [extracellular]

31. L-Isoleucine Transport In Via Sodium Symport
   L-Isoleucine [extracellular] + Na+ [extracellular] <-> L-Isoleucine [cytosol] + Na+ [cytosol]

32. Cotransport of L-alanine and H+
   2 L-Alanine [extracellular] + 2 H+ [extracellular] <-> 2 L-Alanine [cytosol] + 2 H+ [cytosol]

33. Trans-Rxnbwi-115637.Ce.Maizeexp.Thr_Thr
   H+ [extracellular] + L-Threonine [extracellular] <-> H+ [cytosol] + L-Threonine [cytosol]

34. Aspartate-glutamate transporter
   L-Glutamate [extracellular] + L-Aspartate [extracellular] <-> L-Glutamate [cytosol] + L-Aspartate [cytosol]

35. sodium independent glutamine/arginine exchange
   L-Arginine [extracellular] + L-Glutamine [extracellular] <-> L-Arginine [cytosol] + L-Glutamine [cytosol]

36. L-Lysine Transport Out Via Proton Antiport Reversible
   L-Lysine [extracellular] + H+ [extracellular] <-> L-Lysine [cytosol] + H+ [cytosol]

37. Cotransport of L-histidine and H+
   2 H+ [extracellular] + 2 L-Histidine [extracellular] <-> 2 H+ [cytosol] + 2 L-Histidine [cytosol]

38. Asparagine/Na+ symporter
   L-Asparagine [extracellular] + Na+ [extracellular] <-> L-Asparagine [cytosol] + Na+ [cytosol]

39. Cotransport of L-serine and H+
   2 L-Serine [extracellular] + 2 H+ [extracellular] <-> 2 L-Serine [cytosol] + 2 H+ [cytosol]

40. Cotransport of L-glycine and H+
   2 Glycine [extracellular] + 2 H+ [extracellular] <-> 2 Glycine [cytosol] + 2 H+ [cytosol]